Urea cycle in Escherichia coli P0304777 15
Subsystem of AGORA2 Escherichia coli P0304777 15, a genome-scale metabolic model of Escherichia coli P0304777 15, version 2.01. It holds 7 reactions and 10 genes.

1. N-acetylglutamate synthase, EC 2.3.1.1
   Acetyl-CoA + L-glutamate => N-acetyl-L-glutamate(2-) + Coenzyme A + proton  (cytosol)
   Genes: 1116176.3.3347_1.peg

2. Acetylornithine deacetylase, reversible, EC 3.5.1.14, 3.5.1.16
   N(2)-acetyl-L-ornithine + Water <=> Acetate + Ornithine  (cytosol)
   Genes: 1116176.3.1847_14.peg or 1116176.3.2228_10.peg or 1116176.3.3172_14.peg or 1116176.3.3886.peg

3. ornithine carbamoyltransferase, EC 2.1.3.3
   Carbamoyl phosphate + Ornithine <=> L-citrulline + proton + hydrogenphosphate  (cytosol)
   Genes: 1116176.3.4904_21.peg

4. Ornithine Decarboxylase, EC 4.1.1.17
   proton + Ornithine => Carbon dioxide + Putrescine  (cytosol)
   Genes: ECP030477715_RS05445 or ECP030477715_RS17985

5. Spermidine Synthase, EC 2.5.1.16
   S-Adenosylmethioninamine + Putrescine => 5-Methylthioadenosine + proton + Spermidine  (cytosol)
   Genes: ECP030477715_RS02380

6. N-acetyl-g-glutamyl-phosphate reductase, EC 1.2.1.38
   2-acetamido-5-oxopentanoate + Nicotinamide adenine dinucleotide phosphate + hydrogenphosphate <=> N-acetyl-L-gamma-glutamyl phosphate(3-) + proton + Nicotinamide adenine dinucleotide phosphate - reduced  (cytosol)
   Genes: 1116176.3.4585.peg

7. L-Glutamate 5-Semialdehyde Dehydratase (Spontaneous)
   L-Glutamate 5-semialdehyde => 1-Pyrroline-5-carboxylate + Water + proton  (cytosol)

Genes: 1116176.3.3347_1.peg, 1116176.3.1847_14.peg, 1116176.3.2228_10.peg, 1116176.3.3172_14.peg, 1116176.3.3886.peg, 1116176.3.4585.peg, 1116176.3.4904_21.peg, ECP030477715_RS05445, ECP030477715_RS17985, ECP030477715_RS02380